# Toluene degradation (SMP0515035)

Organism: Tannerella forsythia
Category: Metabolite Pathway / Metabolic
Propagated by homology from SMP0246278

## Summary
Toluene degradation allows bacteria to use toluene, a common environmental pollutant, as both a carbon and energy source. Toluene enters the bacterial cell by passive diffusion due to its hydrophobic nature. Once within the cell, toluene undergoes a variety of enzymatic reactions. The first step is for the Gamma-Subunit of benzylsuccinate synthase to convert it into benzylsuccinate. This intermediate is then converted to Benzylsuccinyl-CoA by subunit of Benzylsuccinate CoA-transferases. Subsequently, Benzylsuccinyl-CoA undergoes a series of enzymatic reactions to form Benzoylsuccinyl-CoA, and finally benzoyl-CoA, which enters the benzoate degradation pathway, providing the bacteria with energy and carbon for growth and survival.